Path2Models BMID000000141463: Biotin metabolism
Organism: Streptococcus pyogenes serotype M18 (strain MGAS8232)
11 reactions and 6 genes.
The model assigns no subsystems; reactions are grouped by the KEGG pathway of their KEGG reaction, so a group may be only a fragment of its pathway. Arrows are two-way because the pipeline did not curate directions.

- H(+) + AMP + Holo-[carboxylase] <=> biotinyl-5'-AMP + Apo-[carboxylase] in the intracellular. Biotinyl-5'-AMP:apo-[carboxylase] ligase (AMP-forming) (EC 6.3.4.10, 6.3.4.11, 6.3.4.15, 6.3.4.9), encoded by spyM18_1374. KEGG R05145.
- H(+) + ATP + biotin <=> diphosphate(3-) + biotinyl-5'-AMP in the intracellular. biotin:CoA ligase (AMP-forming) (EC 6.2.1.11, 6.3.4.10, 6.3.4.11, 6.3.4.15, 6.3.4.9), encoded by spyM18_1374. KEGG R01074.
- 2 H2O + Holo-[carboxylase] <=> Biocytin + 2 a peptide in the intracellular. R04869 (EC 3.4.-.-), encoded by spyM18_2126. KEGG R04869.
- H(+) + NADPH + 3-Ketoglutaryl-[acp] methyl ester <=> NADP(+) + 3-Hydroxyglutaryl-[acp] methyl ester in the intracellular. 3-hydroxyglutaryl-[acp]-methyl-ester:NADP+ oxidoreductase (EC 1.1.1.100), encoded by spyM18_0483 or spyM18_1821. KEGG R10116.
- H2O + Enoylglutaryl-[acp] methyl ester <=> 3-Hydroxyglutaryl-[acp] methyl ester in the intracellular. 3-hydroxyglutaryl-[acp]-methyl-ester hydro-lyase (EC 4.2.1.59), encoded by spyM18_1818. KEGG R10117.
- H(+) + NADPH + 3-Ketopimeloyl-[acp] methyl ester <=> NADP(+) + 3-Hydroxypimeloyl-[acp] methyl ester in the intracellular. 3-hydroxypimeloyl-[acp]-methyl-ester:NADP+ oxidoreductase (EC 1.1.1.100), encoded by spyM18_0483 or spyM18_1821. KEGG R10120.
- H2O + Enoylpimeloyl-[acp] methyl ester <=> 3-Hydroxypimeloyl-[acp] methyl ester in the intracellular. 3-hydroxypimeloyl-[acp]-methyl-ester hydro-lyase (EC 4.2.1.59), encoded by spyM18_1818. KEGG R10121.
- 8-amino-7-oxononanoic acid zwitterion + S-adenosyl-L-methionine <=> 7,8-diaminononanoate cation + S-adenosyl-4-methylthio-2-oxobutanoate in the intracellular. S-Adenosyl-L-methionine:8-amino-7-oxononanoate aminotransferase (EC 2.6.1.62), no gene assigned. KEGG R03231.
- 3 H(+) + dethiobiotin(1-) + ADP + phosphate <=> 7,8-diaminononanoate cation + CO(2) + ATP in the intracellular. 7,8-Diaminononanoate:carbon-dioxide cyclo-ligase (EC 6.3.3.3), no gene assigned. KEGG R03182.
- CO(2) + holo-[acyl-carrier protein] + 3-Ketopimeloyl-[acp] methyl ester <=> carboxyacetyl-[acyl-carrier protein] + Glutaryl-[acp] methyl ester in the intracellular. glutaryl-[acp]-methyl-ester:malonyl-[acyl-carrier protein] C-acyltransferase (decarboxylating) (EC 2.3.1.179, 2.3.1.41), encoded by spyM18_1820. KEGG R10119.
- CO(2) + holo-[acyl-carrier protein] + 3-Ketoglutaryl-[acp] methyl ester <=> carboxyacetyl-[acyl-carrier protein] + Malonyl-[acp] methyl ester in the intracellular. malonyl-[acyl-carrier protein]-methyl-ester:malonyl-[acyl-carrier protein] C-acyltransferase (EC 2.3.1.179, 2.3.1.41), encoded by spyM18_1820. KEGG R10115.

Genes: spyM18_1374, spyM18_2126, spyM18_0483, spyM18_1821, spyM18_1818, spyM18_1820